blankName (saracardoso/Metabolic_Models): Linoleate metabolism
Organism: Homo sapiens
29 reactions and 61 genes.

1. MAR02439, EC 1.13.11.45
   linoleate + O2 => 11-HpODE  (cytosol)
   Evidence: PMID 11686005
   KEGG R05718; MetaNetX MNXR103889

2. MAR02440, EC 1.13.11.12, 1.13.11.33
   linoleate + O2 => 13(S)-HPODE  (cytosol)
   Genes: ALOX15 or ALOX15B
   KEGG R03626; MetaNetX MNXR101097

3. MAR02441, EC 1.11.1.9
   13(S)-HPODE + H+ + NADPH => 13(S)-HODE + H2O + NADP+  (cytosol)
   Genes: GPX7 or PRDX6 or GPX8 or GPX4 or GPX2 or GPX6 or GPX3 or GPX5 or GPX1

4. MAR02442
   13(S)-HPODE + H2O => 4-hydroperoxy-2-nonenal + nonanoic acid  (cytosol)
   Evidence: PMID 11408659, 11686005
   MetaNetX MNXR103890 Closed in the default model.

5. MAR02453
   4-hydroperoxy-2-nonenal => 4-oxo-2-nonenal + H2O  (cytosol)
   Evidence: PMID 11408659, 11686005
   MetaNetX MNXR103656 Closed in the default model.

6. MAR02443
   13(S)-HPODE + ferricytochrome C + H+ <=> 13-oxy-radical-octadecadienoate + ferrocytochrome C + H2O  (cytosol)

7. MAR02445
   12,13-epoxylinoleic acid-radical <=> 13-oxy-radical-octadecadienoate  (cytosol)
   Evidence: PMID 11742529

8. MAR02447
   12,13-epoxy-9-alkoxy-(10E)-octadecenoate + ferricytochrome C + H2O <=> 12,13-epoxy-9-hydroperoxy-(10E)-octadecenoate + ferrocytochrome C + H+  (cytosol)

9. MAR02446
   12,13-epoxy-9-hydroperoxy-(10E)-octadecenoate + monodehydroascorbate <=> 12,13-epoxylinoleic acid-radical + ascorbate + O2  (cytosol)
   Evidence: PMID 11742529

10. MAR02455, EC 1.14.14.1
   H+ + linoleate + NADPH + O2 => 9(10)-EpOME + H2O + NADP+  (cytosol)
   Genes: CYP3A43 or CYP2D6 or CYP3A5 or CYP2C18 or CYP2E1 or CYP2J2 or CYP19A1 or CYP1B1 or CYP2C9 or CYP2C8 or CYP1A1 or CYP1A2 or CYP4B1 or CYP2U1 or CYP3A4 or CYP3A7 or CYP2C19 or CYP2S1 or CYP4F11 or CYP4Z1 or CYP4F12 or CYP4X1 or CYP4F8 or CYP2B6 or CYP2F1 or CYP2A13 or CYP2A7 or CYP2A6
   KEGG R07055; MetaNetX MNXR110765

11. MAR02459, EC 3.3.2.9, 3.3.2.10
   9(10)-EpOME + H2O <=> 9,10-hydroxyoctadec-12(Z)-enoate  (cytosol)
   Genes: EPHX2 or EPHX1
   Evidence: PMID 10933884
   KEGG R07122; MetaNetX MNXR103854

12. MAR02463, EC 2.4.1.17
   10-hydroxy-octadec-(12Z)-enoate-9-beta-D-glucuronide + H+ + UDP <=> 9,10-hydroxyoctadec-12(Z)-enoate + UDP-glucuronate  (cytosol)
   Genes: UGT2B10 or UGT2A3 or UGT2B28 or UGT3A1 or UGT2B4 or UGT1A6 or UGT3A2 or UGT2B7 or UGT2A1 or UGT2B15 or UGT2B17 or UGT2B11 or UGT1A5 or UGT1A9 or UGT1A1 or UGT1A8 or UGT1A10 or UGT1A3 or UGT1A7 or UGT1A4
   Evidence: PMID 10933884

13. MAR02467, EC 2.4.1.17
   12,13-hydroxyoctadec-9(z)-enoate + UDP-glucuronate <=> 12-hydroxy-13-O-D-glucuronoside-octadec-(9Z)-enoate + H+ + UDP  (cytosol)
   Genes: UGT2B10 or UGT2A3 or UGT2B28 or UGT3A1 or UGT2B4 or UGT1A6 or UGT3A2 or UGT2B7 or UGT2A1 or UGT2B15 or UGT2B17 or UGT2B11 or UGT1A5 or UGT1A9 or UGT1A1 or UGT1A8 or UGT1A10 or UGT1A3 or UGT1A7 or UGT1A4
   Evidence: PMID 10933884

14. MAR02469, EC 2.4.1.17
   12,13-hydroxyoctadec-9(z)-enoate + UDP-glucuronate <=> 12-O-D-glucuronoside-13-hydroxyoctadec-(9Z)-enoate + H+ + UDP  (cytosol)
   Genes: UGT2B10 or UGT2A3 or UGT2B28 or UGT3A1 or UGT2B4 or UGT1A6 or UGT3A2 or UGT2B7 or UGT2A1 or UGT2B15 or UGT2B17 or UGT2B11 or UGT1A5 or UGT1A9 or UGT1A1 or UGT1A8 or UGT1A10 or UGT1A3 or UGT1A7 or UGT1A4
   Evidence: PMID 10933884

15. MAR02456, EC 1.14.14.1
   H+ + linoleate + NADPH + O2 => 9(10)-EpOME + H2O + NADP+  (endoplasmic reticulum)
   Genes: CYP3A43 or CYP2D6 or CYP3A5 or CYP2C18 or CYP2E1 or CYP2J2 or CYP19A1 or CYP1B1 or CYP2C9 or CYP2C8 or CYP1A1 or CYP1A2 or CYP4B1 or CYP2U1 or CYP3A4 or CYP3A7 or CYP2C19 or CYP2S1 or CYP4F11 or CYP4Z1 or CYP4F12 or CYP4X1 or CYP4F8 or CYP2B6 or CYP2F1 or CYP2A13 or CYP2A7 or CYP2A6
   KEGG R07055; MetaNetX MNXR110765

16. MAR02460, EC 3.3.2.9, 3.3.2.10
   9(10)-EpOME + H2O <=> 9,10-hydroxyoctadec-12(Z)-enoate  (endoplasmic reticulum)
   Genes: EPHX2 or EPHX1
   Evidence: PMID 10933884
   KEGG R07122; MetaNetX MNXR103854

17. MAR02464, EC 2.4.1.17
   9,10-hydroxyoctadec-12(Z)-enoate + UDP-glucuronate => 10-hydroxy-octadec-(12Z)-enoate-9-beta-D-glucuronide + H+ + UDP  (endoplasmic reticulum)
   Genes: UGT2B10 or UGT2A3 or UGT2B28 or UGT3A1 or UGT2B4 or UGT1A6 or UGT3A2 or UGT2B7 or UGT2A1 or UGT2B15 or UGT2B17 or UGT2B11 or UGT1A5 or UGT1A9 or UGT1A1 or UGT1A8 or UGT1A10 or UGT1A3 or UGT1A7 or UGT1A4
   Evidence: PMID 10933884
   MetaNetX MNXR103859

18. MAR02457, EC 1.14.14.1
   H+ + linoleate + NADPH + O2 => 12(13)-EpOME + H2O + NADP+  (cytosol)
   Genes: CYP3A43 or CYP2D6 or CYP3A5 or CYP2C18 or CYP2E1 or CYP2J2 or CYP19A1 or CYP1B1 or CYP2C9 or CYP2C8 or CYP1A1 or CYP1A2 or CYP4B1 or CYP2U1 or CYP3A4 or CYP3A7 or CYP2C19 or CYP2S1 or CYP4F11 or CYP4Z1 or CYP4F12 or CYP4X1 or CYP4F8 or CYP2B6 or CYP2F1 or CYP2A13 or CYP2A7 or CYP2A6
   KEGG R07056; MetaNetX MNXR110766

19. MAR02465, EC 3.3.2.9, 3.3.2.10
   12(13)-EpOME + H2O <=> 12,13-hydroxyoctadec-9(z)-enoate  (cytosol)
   Genes: EPHX2 or EPHX1
   Evidence: PMID 10933884
   MetaNetX MNXR103853

20. MAR02458, EC 1.14.14.1
   H+ + linoleate + NADPH + O2 => 12(13)-EpOME + H2O + NADP+  (endoplasmic reticulum)
   Genes: CYP3A43 or CYP2D6 or CYP3A5 or CYP2C18 or CYP2E1 or CYP2J2 or CYP19A1 or CYP1B1 or CYP2C9 or CYP2C8 or CYP1A1 or CYP1A2 or CYP4B1 or CYP2U1 or CYP3A4 or CYP3A7 or CYP2C19 or CYP2S1 or CYP4F11 or CYP4Z1 or CYP4F12 or CYP4X1 or CYP4F8 or CYP2B6 or CYP2F1 or CYP2A13 or CYP2A7 or CYP2A6
   KEGG R07056; MetaNetX MNXR110766

21. MAR02466, EC 3.3.2.9, 3.3.2.10
   12(13)-EpOME + H2O <=> 12,13-hydroxyoctadec-9(z)-enoate  (endoplasmic reticulum)
   Genes: EPHX2 or EPHX1
   Evidence: PMID 10933884
   MetaNetX MNXR103853

22. MAR02468, EC 2.4.1.17
   12,13-hydroxyoctadec-9(z)-enoate + UDP-glucuronate => 12-hydroxy-13-O-D-glucuronoside-octadec-(9Z)-enoate + H+ + UDP  (endoplasmic reticulum)
   Genes: UGT2B10 or UGT2A3 or UGT2B28 or UGT3A1 or UGT2B4 or UGT1A6 or UGT3A2 or UGT2B7 or UGT2A1 or UGT2B15 or UGT2B17 or UGT2B11 or UGT1A5 or UGT1A9 or UGT1A1 or UGT1A8 or UGT1A10 or UGT1A3 or UGT1A7 or UGT1A4
   Evidence: PMID 10933884
   MetaNetX MNXR103855

23. MAR02470, EC 2.4.1.17
   12,13-hydroxyoctadec-9(z)-enoate + UDP-glucuronate => 12-O-D-glucuronoside-13-hydroxyoctadec-(9Z)-enoate + H+ + UDP  (endoplasmic reticulum)
   Genes: UGT2B10 or UGT2A3 or UGT2B28 or UGT3A1 or UGT2B4 or UGT1A6 or UGT3A2 or UGT2B7 or UGT2A1 or UGT2B15 or UGT2B17 or UGT2B11 or UGT1A5 or UGT1A9 or UGT1A1 or UGT1A8 or UGT1A10 or UGT1A3 or UGT1A7 or UGT1A4
   Evidence: PMID 10933884
   MetaNetX MNXR103858

24. MAR02449
   12,13-epoxy-9-alkoxy-(10E)-octadecenoate + H2O => 9,10-12,13-diepoxy-octadecanoate + hydroxide  (cytosol)
   Evidence: PMID 11686005, 11408659

25. MAR02450
   9,10-12,13-diepoxy-octadecanoate + O2 => 1-hydroperoxy-8-carboxyoctyl-3,4-epoxynon-(2E)-enyl-ether  (cytosol)
   Evidence: PMID 11686005, 11408659

26. MAR02451
   1-hydroperoxy-8-carboxyoctyl-3,4-epoxynon-(2E)-enyl-ether => 4-oxo-2-nonenal + azelaic acid + 3 H+  (cytosol)
   Evidence: PMID 11686005, 11408659
   MetaNetX MNXR103893 Closed in the default model.

27. MAR02452
   1-hydroperoxy-8-carboxyoctyl-3,4-epoxynon-(2E)-enyl-ether <=> 3,4-epoxynonanal + azelaic acid + H+  (cytosol)
   Evidence: PMID 11686005, 11408659
   MetaNetX MNXR103892

28. MAR02454
   3,4-epoxynonanal <=> 4-hydroxy-2-nonenal  (cytosol)
   Evidence: PMID 11686005, 11408659
   MetaNetX MNXR103891

29. RE3410C (MAR03830), EC 4.2.1.17
   9,10-12,13-diepoxy-octadecanoate => 12,13-epoxy-9-alkoxy-(10E)-octadecenoate + H+  (cytosol)
   Evidence: PMID 11408659, 11686005 Closed in the default model.